Riboflavin metabolism in Anaplasma phagocytophilum str. HGE2
Subsystem of 1359159.3 (emmamglass/Bacterial_Pathogens_GENRE_Database), a genome-scale metabolic model of Anaplasma phagocytophilum str. HGE2. It holds 9 reactions and 8 genes.
The model file names no subsystems; reactions are grouped by the subsystem or pathway that their identifiers have in BiGG, VMH, KEGG or MetaCyc, so a group may be only a fragment of its pathway.
Gene identifiers with a prefix, such as aph:APH_1332, appear to be sequence matches in KEGG and can belong to other species.

1. 3,4-Dihydroxy-2-butanone 4-phosphate synthase, EC 4.1.99.12
   D-Ribulose5-phosphate => Formate + 3-4-dihydroxy-2-butanone4-phosphate + H+  (cytosol)
   Genes: aph:APH_1332

2. 5-amino-6-(D-ribitylamino)uracil butanedionetransferase, EC 2.5.1.78
   4--1-D-Ribitylamino-5-aminouracil + 3-4-dihydroxy-2-butanone4-phosphate => Phosphate + 6-7-Dimethyl-8--1-D-ribityllumazine + 2 H2O + H+  (cytosol)
   Genes: aph:APH_0539

3. 6,7-Dimethyl-8-(1-D-ribityl)lumazine:6,7-dimethyl-8-(1-D-ribityl), EC 2.5.1.9
   H+ + 2 6-7-Dimethyl-8--1-D-ribityllumazine => Riboflavin + 4--1-D-Ribitylamino-5-aminouracil  (cytosol)
   Genes: aph:APH_0106

4. ATP:riboflavin 5'-phosphotransferase, EC 2.7.1.26
   Riboflavin + ATP <=> FMN + ADP  (cytosol)
   Genes: sbr:SY1_23010 or aph:APH_1161

5. ATP:FMN adenylyltransferase, EC 2.7.7.2
   ATP + FMN => PPi + FAD  (cytosol)
   Genes: sbr:SY1_23010 or aph:APH_1161

6. 5-Amino-6-(5-Phosphoribitylamino)Uracil:Nadp+ 1'-Oxidoreductase, EC 1.1.1.193
   5-Amino-6--5-phosphoribitylaminouracil + NADP <=> NADPH + H+ + 5-Amino-6--5-phosphoribosylaminouracil  (cytosol)
   Genes: aph:APH_0037

7. GTP 7,8-8,9-dihydrolase (diphosphate-forming), EC 3.5.4.25
   3 H2O + GTP => PPi + Formate + 3 H+ + 2,5-Diamino-6-(5'-phosphoribosylamino)-4-pyrimidineone  (cytosol)
   Genes: apy:YYU_06100 or aph:APH_1314

8. 2,5-Diamino-6-hydroxy-4-(5-phosphoribosylamino)-pyrimidine 2-aminohydrolase, EC 3.5.4.26
   2,5-Diamino-6-(5'-phosphoribosylamino)-4-pyrimidineone + H2O + H+ => 5-Amino-6--5-phosphoribosylaminouracil + NH3  (cytosol)
   Genes: aph:APH_0037

9. 5-amino-6-(5-phosphoribitylamino)uracil phosphatase, EC 3.1.3.-, 3.1.3.104
   H2O + 5-Amino-6--5-phosphoribitylaminouracil => Phosphate + 4--1-D-Ribitylamino-5-aminouracil  (cytosol)

Genes: aph:APH_1332, aph:APH_0539, sbr:SY1_23010, aph:APH_1161, aph:APH_0037, aph:APH_0106, apy:YYU_06100, aph:APH_1314